1382924.3 (emmamglass/Bacterial_Pathogens_GENRE_Database): Methane metabolism
Organism: Helicobacter pylori oki422
5 reactions and 5 genes.
The model file names no subsystems; reactions are grouped by the subsystem or pathway that their identifiers have in BiGG, VMH, KEGG or MetaCyc, so a group may be only a fragment of its pathway.
The model names genes by KEGG entries, such as hpp:HPP12_0173. These are probably homologs, not this organism's own genes.

reaction | equation | compartment | EC | gene rule | PMID
Fructose-Bisphosphate Aldolase, Putative | Glycerone-phosphate + Glyceraldehyde3-phosphate ⇌ D-fructose-1,6-bisphosphate | cytosol | 4.1.2.13 | hpp:HPP12_0173 | -
Fructose-1,6-Bisphosphatase, Putative / D-Fructose-1,6-Bisphosphate 1-Phosphohydrolase, Putative / Fbpase, Putative | H2O + D-fructose-1,6-bisphosphate ⇌ Phosphate + D-fructose-6-phosphate | cytosol | 3.1.3.11 | hpyc:HPOKI112_07880 | -
Hydrogen:Coenzyme F420 Oxidoreductase | Coenzyme F420 + H2 + H+ ⇌ Reduced coenzyme F420 | cytosol | 1.12.98.1 | mvo:Mvol_0588 | -
Formate dehydrogenase (NADP+) | NADP + Formate → NADPH + CO2 | cytosol | 1.17.1.10, 1.2.1.43 | geb:GM18_3695 | -
5,10-methylenetetrahydromethanopterin:glycine hydroxymethyltransferase | H4MPT + L-Serine ⇌ 5,10-Methylenetetrahydromethanopterin + H2O + Glycine | cytosol | 2.1.2.-, 2.1.2.1 | hpyf:HPOKI422_01220 | -

Genes: hpp:HPP12_0173, mvo:Mvol_0588, hpyc:HPOKI112_07880, geb:GM18_3695, hpyf:HPOKI422_01220